Path2Models BMID000000142290: Cyanoamino acid metabolism
Organism: Deinococcus gobiensis (strain DSM 21396 / JCM 16679 / CGMCC 1.7299 / I-0)
10 reactions and 7 genes.
The model assigns no subsystems; reactions are grouped by the KEGG pathway of their KEGG reaction, so a group may be only a fragment of its pathway. Arrows are two-way because the pipeline did not curate directions.

- (6R)-5,10-methylenetetrahydrofolate + H2O + glycine <=> L-serine + (6S)-5,6,7,8-tetrahydrofolate in the intracellular. 5,10-Methylenetetrahydrofolate:glycine hydroxymethyltransferase (EC 2.1.2.1), encoded by DGo_CA2693 or DGo_CA0483.
- H2O + gamma-Glutamyl-beta-cyanoalanine <=> H(+) + 3-cyano-L-alaninate + L-glutamate in the intracellular. (5-Glutamyl)-peptide:amino-acid 5-glutamyltransferase (EC 2.3.2.2), encoded by DGo_CA1213.
- H2O + gamma-glutamyl-beta-aminopropiononitrile <=> β-aminopropionitrile + L-glutamate in the intracellular. gamma-Glutamyl-beta-aminopropiononitrile amidohydrolase (EC 2.3.2.2), encoded by DGo_CA1213.
- H2O + linamarin <=> beta-D-glucose + 2-hydroxy-2-methylpropanenitrile in the intracellular. RXN-5341.c (EC 3.2.1.21), encoded by DGo_CA0543 or DGo_CA0768 or DGo_PA0281.
- beta-D-glucose + (2R)-2-hydroxy-2-methylbutanenitrile <=> lotaustralin + H2O in the intracellular. RXN-9674.c (EC 3.2.1.21), encoded by DGo_CA0543 or DGo_CA0768 or DGo_PA0281.
- H2O + dhurrin <=> beta-D-glucose + (S)-4-hydroxymandelonitrile in the intracellular. RXN-9588.c (EC 3.2.1.-, 3.2.1.21), encoded by DGo_CA0543 or DGo_CA0768 or DGo_PA0281.
- H2O + (R)-amygdalin <=> (R)-prunasin + D-glucopyranose in the intracellular. amygdalin beta-glucosidase (EC 3.2.1.117, 3.2.1.21), encoded by DGo_CA0543 or DGo_CA0768 or DGo_PA0281.
- H2O + (R)-prunasin <=> mandelonitrile + D-glucopyranose in the intracellular. (R)-Prunasin beta-D-glucohydrolase (EC 3.2.1.118, 3.2.1.21), encoded by DGo_CA0543 or DGo_CA0768 or DGo_PA0281.
- NH4(+) + L-aspartate(1-) <=> L-asparagine zwitterion + H2O in the intracellular. L-Asparagine amidohydrolase (EC 3.5.1.1, 3.5.1.38, 3.5.5.4), encoded by DGo_CA2674.
- H(+) + diphosphate(3-) + AMP + L-asparagine zwitterion <=> NH4(+) + ATP + L-aspartate(1-) in the intracellular. L-aspartate:ammonia ligase (AMP-forming) (EC 6.3.1.1, 6.3.5.4), encoded by DGo_CA2674.